One subsystem of Path2Models BMID000000140316, a genome-scale metabolic model of Bartonella bacilliformis (strain ATCC 35685 / KC583): 11 reactions and 15 genes.
The model assigns no subsystems; reactions are grouped by the KEGG pathway of their KEGG reaction, so a group may be only a fragment of its pathway. Arrows are two-way because the pipeline did not curate directions.

1. protoheme IX farnesyltransferase, EC 2.5.1.-
   H2O + heme b + Farnesyl diphosphate <-> diphosphate(3-) + ferroheme o  (intracellular)
   Genes: cyoE [BARBAKC583_0405] or MetaCyc_GHRY_405_MONOMER

2. R07412
   ferroheme o <-> heme a  (intracellular)
   Genes: BARBAKC583_RS03030 [BARBAKC583_0627]

3. L-glutamate:tRNA(Glu) ligase (AMP-forming), EC 6.1.1.17, 6.1.1.24
   ATP + L-glutamate + tRNA(Glu) <-> diphosphate(3-) + AMP + L-glutamyl-tRNA(Glu)  (intracellular)
   Genes: gltX [BARBAKC583_0600] or gltX [BARBAKC583_0607] or MetaCyc_GHRY_600_MONOMER or MetaCyc_GHRY_607_MONOMER

4. hydrogenobyrinic-acid-a,c-diamide:cobalt cobalt-ligase (ADP-forming), EC 6.6.1.2
   H2O + ATP + Co(2+) + hydrogenobyrinate a,c-diamide <-> 3 H(+) + ADP + phosphate + cob(II)yrinic acid a,c diamide(4-)  (intracellular)
   Genes: cobT [BARBAKC583_0079] or cobS [BARBAKC583_0080] or MetaCyc_GHRY_79_MONOMER or MetaCyc_GHRY_80_MONOMER

5. cob(II)yrinic acid-a,c-diamide:FMN oxidoreductase, EC 1.16.8.1
   2 H(+) + flavin mononucleotide + 2 Cob(I)yrinate a,c diamide <-> FMNH2 + 2 cob(II)yrinic acid a,c diamide(4-)  (intracellular)
   Genes: BARBAKC583_RS04190 [BARBAKC583_0855]

6. Nicotinate-nucleotide:dimethylbenzimidazole phospho-D-ribosyltransferase, EC 2.4.2.21
   H(+) + alpha-ribazole 5'-phosphate(2-) + nicotinate <-> 5,6-dimethylbenzimidazole + nicotinate beta-D-ribonucleotide  (intracellular)
   Genes: BARBAKC583_RS04170 [BARBAKC583_0851] or MetaCyc_GHRY_852_MONOMER

7. protoheme ferro-lyase (protoporphyrin-forming), EC 4.99.1.1
   2 H(+) + heme b <-> Fe(2+) + Protoporphyrin  (intracellular)

8. protoporphyrinogen-IX:oxygen oxidoreductase, EC 1.3.3.4
   3 hydrogen peroxide + Protoporphyrin <-> protoporphyrinogen(2-) + 3 dioxygen  (intracellular)

9. Coproporphyrinogen:oxygen oxidoreductase(decarboxylating), EC 1.3.3.3
   2 H(+) + dioxygen + coproporphyrinogen III(4-) <-> 2 CO(2) + 2 H2O + protoporphyrinogen(2-)  (intracellular)
   Genes: hemW [BARBAKC583_1337] or MetaCyc_GHRY_1338_MONOMER

10. coproporphyrinogen-III:S-adenosyl-L-methionine oxidoreductase(decarboxylating), EC 1.3.99.22
   2 CO(2) + 2 5'-deoxyadenosine + protoporphyrinogen(2-) + 2 L-methionine zwitterion <-> 2 S-adenosyl-L-methionine + coproporphyrinogen III(4-)  (intracellular)
   Genes: hemW [BARBAKC583_1337] or MetaCyc_GHRY_1338_MONOMER

11. Uroporphyrinogen-III carboxy-lyase, EC 4.1.1.37
   4 H(+) + uroporphyrinogen III(8-) <-> 4 CO(2) + coproporphyrinogen III(4-)  (intracellular)

Genes: hemW, MetaCyc_GHRY_1338_MONOMER, cyoE, MetaCyc_GHRY_405_MONOMER, gltX, MetaCyc_GHRY_600_MONOMER, MetaCyc_GHRY_607_MONOMER, cobT, cobS, MetaCyc_GHRY_79_MONOMER, MetaCyc_GHRY_80_MONOMER, BARBAKC583_RS04190, BARBAKC583_RS04170, MetaCyc_GHRY_852_MONOMER, BARBAKC583_RS03030

Subsystem: Porphyrin and chlorophyll metabolism